Cardiolipin Biosynthesis CL(i-12:0/i-13:0/i-12:0/i-21:0) (SMP0051509, PW052417)

Organism: Homo sapiens
Category: Disease

Description
Cardiolipin (CL) is an important component of the inner mitochondrial membrane where it constitutes about 20% of the total lipid composition. It is essential for the optimal function of numerous enzymes that are involved in mitochondrial energy metabolism. (Wikipedia) Cardiolipin biosynthesis occurs mainly in the mitochondria, but there also exists an alternative synthesis route for CDP-diacylglycerol that takes place in the endoplasmic reticulum. This second route may supplement this pathway. All membrane-localized enzymes are coloured dark green in the image. First, dihydroxyacetone phosphate (or glycerone phosphate) from glycolysis is used by the cytosolic enzyme glycerol-3-phosphate dehydrogenase [NAD(+)] to synthesize sn-glycerol 3-phosphate. Second, the mitochondrial outer membrane enzyme glycerol-3-phosphate acyltransferase esterifies an acyl-group to the sn-1 position of sn-glycerol 3-phosphate to form 1-acyl-sn-glycerol 3-phosphate (lysophosphatidic acid or LPA). Third, the enzyme 1-acyl-sn-glycerol-3-phosphate acyltransferase converts LPA into phosphatidic acid (PA or 1,2-diacyl-sn-glycerol 3-phosphate) by esterifying an acyl-group to the sn-2 position of the glycerol backbone. PA is then transferred to the inner mitochondrial membrane to continue cardiolipin synthesis. Fourth, magnesium-dependent phosphatidate cytidylyltransferase catalyzes the conversion of PA into CDP-diacylglycerol. Fifth, CDP-diacylglycerol--glycerol-3-phosphate 3-phosphatidyltransferase synthesizes phosphatidylglycerophosphate (PGP). Sixth, phosphatidylglycerophosphatase and protein-tyrosine phosphatase dephosphorylates PGP to form phosphatidylglycerol (PG). Last, cardiolipin synthase catalyzes the synthesis of cardiolipin by transferring a phosphatidyl group from a second CDP-diacylglycerol to PG. It requires a divalent metal cation cofactor. Newly synthesized cardiolipins undergo remodeling, a process carried out by the enzyme tafazzin. A mutated tafazzin gene disrupts this post-synthetic remodeling and causes Barth syndrome (BTHS), an X-linked human disease (PMID: 16973164). BTHS patients seem to lack acyl specificity and consequently, many potential cardiolipin species can exist (PMID: 16226238).

Proteins
Phosphatidate cytidylyltransferase 2 (CDS2, O95674); Cardiolipin synthase (CRLS1, Q9UJA2); CDP-diacylglycerol--glycerol-3-phosphate 3-phosphatidyltransferase, mitochondrial (PGS1, Q32NB8); Glycerol-3-phosphate acyltransferase 1, mitochondrial (GPAM, Q9HCL2); Glycerol-3-phosphate dehydrogenase [NAD(+)], cytoplasmic (GPD1, P21695); Phosphatidylglycerophosphatase and protein-tyrosine phosphatase 1 (PTPMT1, Q8WUK0); 1-acyl-sn-glycerol-3-phosphate acyltransferase epsilon (AGPAT5, Q9NUQ2)

Metabolites
CDP-DG(i-12:0/i-13:0); CDP-DG(i-12:0/i-21:0); CL(i-12:0/i-13:0/i-12:0/i-21:0); Coenzyme A; Cytidine monophosphate; Cytidine triphosphate; Dihydroxyacetone phosphate; Glycerol 3-phosphate; Hydrogen Ion; Isododecanoyl-CoA; Isotridecanoyl-CoA; LPA(i-12:0/0:0); NAD; NADH; PA(i-12:0/i-13:0); PG(i-12:0/i-13:0); PGP(i-12:0/i-13:0); Phosphate; Pyrophosphate; Water

Steps
1. NADH + Dihydroxyacetone phosphate + Hydrogen Ion => NAD + Glycerol 3-phosphate; catalyst: Glycerol-3-phosphate dehydrogenase [NAD(+)], cytoplasmic (GPD1)
2. Isododecanoyl-CoA + Glycerol 3-phosphate => Coenzyme A + LPA(i-12:0/0:0); catalyst: Glycerol-3-phosphate acyltransferase 1, mitochondrial (GPAM)
3. LPA(i-12:0/0:0) + Isotridecanoyl-CoA => PA(i-12:0/i-13:0) + Coenzyme A; catalyst: 1-acyl-sn-glycerol-3-phosphate acyltransferase epsilon (AGPAT5)
4. PA(i-12:0/i-13:0) + Cytidine triphosphate => Pyrophosphate + CDP-DG(i-12:0/i-13:0); catalyst: Phosphatidate cytidylyltransferase 2 (CDS2); EC 2.7.7.41
5. CDP-DG(i-12:0/i-13:0) + Glycerol 3-phosphate => Cytidine monophosphate + PGP(i-12:0/i-13:0); catalyst: CDP-diacylglycerol--glycerol-3-phosphate 3-phosphatidyltransferase, mitochondrial (PGS1); EC 2.7.8.5
6. Water + PGP(i-12:0/i-13:0) => PG(i-12:0/i-13:0) + Phosphate; catalyst: Phosphatidylglycerophosphatase and protein-tyrosine phosphatase 1 (PTPMT1)
7. PG(i-12:0/i-13:0) + CDP-DG(i-12:0/i-21:0) => Cytidine monophosphate + CL(i-12:0/i-13:0/i-12:0/i-21:0); catalyst: Cardiolipin synthase (CRLS1)

Linked pathways
Glycolysis via Dihydroxyacetone phosphate

References
PMID 16678169, PMID 21173190, PMID 22409430, PMID 18238778, PMID 16460752, PMID 24549054, PMID 7772607, PMID 14702039, PMID 17974005